Pentose phosphate pathway - Sphingorhabdus sp. SMR4y
KEGG pathway sfla00030
Organism: Sphingorhabdus sp. SMR4y (Prokaryotes > Bacteria > Alphaproteobacteria > Sphingorhabdus)
The steps and any description are KEGG's general ones. This genome's genes are matched to them by orthology.
Class: Metabolism > Carbohydrate metabolism

[Pentose phosphate pathway, non-oxidative phase, fructose-6P => ribose-5P (module M00007, complete in this genome)]
Step 1: D-Fructose 6-phosphate + D-Glyceraldehyde 3-phosphate <=> D-Erythrose 4-phosphate + D-Xylulose 5-phosphate (R01067, EC 2.2.1.1). Catalysed by transketolase: tktA (SPHFLASMR4Y_01133).
Step 2: D-Erythrose 4-phosphate + D-Fructose 6-phosphate <=> Sedoheptulose 7-phosphate + D-Glyceraldehyde 3-phosphate. Sedoheptulose 7-phosphate + D-Glyceraldehyde 3-phosphate <=> D-Erythrose 4-phosphate + D-Fructose 6-phosphate (R08575, EC 2.2.1.2). Catalysed by transaldolase: tal (SPHFLASMR4Y_00143).
Step 3: Sedoheptulose 7-phosphate + D-Glyceraldehyde 3-phosphate <=> D-Ribose 5-phosphate + D-Xylulose 5-phosphate (R01641, EC 2.2.1.1). Catalysed by transketolase: tktA.
Step 4: D-Xylulose 5-phosphate <=> D-Ribulose 5-phosphate. D-Ribulose 5-phosphate <=> D-Xylulose 5-phosphate (R01529, EC 5.1.3.1). Catalysed by ribulose-phosphate 3-epimerase: rpe (SPHFLASMR4Y_01543).
Step 5: D-Ribulose 5-phosphate <=> D-Ribose 5-phosphate. D-Ribose 5-phosphate <=> D-Ribulose 5-phosphate (R01056, EC 5.3.1.6). Catalysed by ribose 5-phosphate isomerase B: ywlF (SPHFLASMR4Y_01265).

[Pentose phosphate pathway (Pentose phosphate cycle) (module M00004, partly present)]
Step 1: beta-D-Glucose 6-phosphate => D-Glucono-1,5-lactone 6-phosphate. Reaction R02736 or R10907. No gene is listed for this step.
Step 2: D-Glucono-1,5-lactone 6-phosphate => 6-Phospho-D-gluconate. D-Glucono-1,5-lactone 6-phosphate + H2O <=> 6-Phospho-D-gluconate (R02035, EC 3.1.1.31). Catalysed by 6-phosphogluconolactonase: pgl (SPHFLASMR4Y_02671).
Step 3: 6-Phospho-D-gluconate => D-Ribulose 5-phosphate. Reaction R01528 or R10221. No gene is listed for this step.
Step 4: D-Ribulose 5-phosphate <=> D-Xylulose 5-phosphate. Reaction R01529 (rpe), as in step 4 of module M00007.
Step 5: From the product of step 3: D-Ribulose 5-phosphate <=> D-Ribose 5-phosphate. Reaction R01056 (ywlF), as in step 5 of module M00007.
Step 6: D-Ribose 5-phosphate + D-Xylulose 5-phosphate <=> Sedoheptulose 7-phosphate + D-Glyceraldehyde 3-phosphate. Reaction R01641 (tktA), as in step 3 of module M00007.
Step 7: Sedoheptulose 7-phosphate + D-Glyceraldehyde 3-phosphate <=> D-Erythrose 4-phosphate + D-Fructose 6-phosphate. Reaction R08575 (tal), as in step 2 of module M00007.
Step 8: D-Erythrose 4-phosphate + D-Xylulose 5-phosphate <=> D-Fructose 6-phosphate + D-Glyceraldehyde 3-phosphate. Reaction R01067 (tktA), as in step 1 of module M00007.
Step 9: D-Fructose 6-phosphate <=> alpha-D-Glucose 6-phosphate. alpha-D-Glucose 6-phosphate <=> D-Fructose 6-phosphate (R13199, EC 5.3.1.9). Catalysed by glucose-6-phosphate isomerase: pgi (SPHFLASMR4Y_00822).
Step 10: alpha-D-Glucose 6-phosphate <=> beta-D-Glucose 6-phosphate (R02739, EC 5.3.1.9). Catalysed by glucose-6-phosphate isomerase: pgi.

[Further reactions]
D-Fructose 6-phosphate => D-Fructose 1,6-bisphosphate. ATP + D-Fructose 6-phosphate <=> ADP + D-Fructose 1,6-bisphosphate (R00756, EC 2.7.1.11). Catalysed by ATP-dependent phosphofructokinase / diphosphate-dependent phosphofructokinase: pfp (SPHFLASMR4Y_01199).
D-Fructose 1,6-bisphosphate <=> D-Glyceraldehyde 3-phosphate. D-Fructose 1,6-bisphosphate <=> Glycerone phosphate + D-Glyceraldehyde 3-phosphate (R01068, EC 4.1.2.13). Catalysed by fructose-bisphosphate aldolase, class I: fda (SPHFLASMR4Y_01130).
D-Ribose 5-phosphate <=> 5-Phospho-alpha-D-ribose 1-diphosphate. ATP + D-Ribose 5-phosphate <=> AMP + 5-Phospho-alpha-D-ribose 1-diphosphate (R01049, EC 2.7.6.1). Catalysed by ribose-phosphate pyrophosphokinase: prs (SPHFLASMR4Y_02409).
D-Fructose 6-phosphate <=> D-Fructose 1,6-bisphosphate. Diphosphate + D-Fructose 6-phosphate <=> Orthophosphate + D-Fructose 1,6-bisphosphate (R00764, EC 2.7.1.90). Catalysed by ATP-dependent phosphofructokinase / diphosphate-dependent phosphofructokinase: pfp.
D-Fructose 1,6-bisphosphate => D-Fructose 6-phosphate. D-Fructose 1,6-bisphosphate + H2O <=> D-Fructose 6-phosphate + Orthophosphate (R00762, EC 3.1.3.11). Catalysed by fructose-1,6-bisphosphatase II / sedoheptulose-1,7-bisphosphatase: glpX (SPHFLASMR4Y_02885).
alpha-D-Glucose 6-phosphate <=> beta-D-Fructose 6-phosphate (R02740, EC 5.3.1.9). Catalysed by glucose-6-phosphate isomerase: pgi.
D-Glycerate => 2-Phospho-D-glycerate. D-Glycerate + ATP <=> 2-Phospho-D-glycerate + ADP (R08572, EC 2.7.1.165). Catalysed by glycerate 2-kinase: ttuD (SPHFLASMR4Y_01594).
D-Glucono-1,5-lactone => D-Gluconic acid. D-Glucono-1,5-lactone + H2O <=> D-Gluconic acid (R01519, EC 3.1.1.17). Catalysed by gluconolactonase: gnl (SPHFLASMR4Y_03063).

[Modules complete in this genome]
PRPP biosynthesis, ribose-5P => PRPP (M00005)
Pentose phosphate pathway, non-oxidative phase, fructose-6P => ribose-5P (M00007)
